One subsystem of AGORA2 Pseudomonas putida W619, a genome-scale metabolic model of Pseudomonas putida W619, version 2.01: 8 reactions and 4 genes.
Reactions are grouped by the subsystem they have in other AGORA2 strains.

1. carbamate hydro-lyase, EC 4.2.1.104
   Cyanate + Water → Carbamate  (cytoplasm)
   Genes: PPUTW619_RS15615

2. carbamate hydro-lyase, EC 4.2.1.104
   Carbamate + 2 proton ⇌ Carbon dioxide + Ammonium  (cytoplasm)
   Genes: PPUTW619_RS15615

3. Cyanate C-N-lyase
   Cyanate + proton + Bicarbonate ⇌ Carbamate + Carbon dioxide  (cytoplasm)
   Genes: PPUTW619_RS15615

4. nitric oxide dioxygenase, EC 1.14.12.17
   Nicotinamide adenine dinucleotide - reduced + 2 Nitric oxide + 2 O2 → proton + Nicotinamide adenine dinucleotide + 2 Nitrate  (cytoplasm)
   Genes: 390235.5.4399_87.peg

5. nitrate reductase NADH, EC 1.7.1.1
   proton + Nicotinamide adenine dinucleotide - reduced + Nitrate → Water + Nicotinamide adenine dinucleotide + Nitrite  (cytoplasm)
   Genes: 390235.5.1268_34.peg

6. nitrate reductase NADPH, EC 1.7.1.3
   proton + Nicotinamide adenine dinucleotide phosphate - reduced + Nitrate → Water + Nicotinamide adenine dinucleotide phosphate + Nitrite  (cytoplasm)
   Genes: 390235.5.1268_34.peg

7. nitric oxide dioxygenase, EC 1.14.12.17
   Nicotinamide adenine dinucleotide phosphate - reduced + 2 Nitric oxide + 2 O2 → proton + Nicotinamide adenine dinucleotide phosphate + 2 Nitrate  (cytoplasm)
   Genes: 390235.5.4399_87.peg

8. Ureidoglycolate hydrolase, EC 3.5.3.19
   Water + 2 proton + (-)-Ureidoglycolate → Carbon dioxide + glyoxylate + 2 Ammonium  (cytoplasm)
   Genes: PPUTW619_RS18255

Genes: PPUTW619_RS15615, 390235.5.4399_87.peg, 390235.5.1268_34.peg, PPUTW619_RS18255

Subsystem: Nitrogen metabolism